Glutathione metabolism in an organism or community that the file does not name
Subsystem of Aliivibrio_sp_A16_bc60_testmultiplegenomes (TheMEMOLab/SalmonMicrobialGenomeAtlas_SMGA), a genome-scale metabolic model of an organism or community that the file does not name. It holds 5 reactions and 12 genes.
The model file names no subsystems; reactions are grouped by the subsystem or pathway that their identifiers have in BiGG, VMH, KEGG or MetaCyc, so a group may be only a fragment of its pathway.

- NADP+ + 2 Reduced glutathione <=> H+ + NADPH + Oxidized glutathione in the cytosol. glutathione NADP plus oxidoreductase (EC 1.6.4.2, 1.8.1.7), encoded by Aliivibrio_sp._A16_bc60__testmultiplegenomes.RAST.CDS.534.
- H2O + Reduced glutathione <=> L-Glutamate + Cys Gly in the cytosol. glutathione gamma glutamylaminopeptidase (EC 2.3.2.2, 3.4.19.13), encoded by Aliivibrio_sp._A16_bc60__testmultiplegenomes.RAST.CDS.3188.
- H2O + Cys Gly <=> Glycine + L-Cysteine in the cytosol. L cysteinylglycine dipeptidase (EC 3.4.11.1, 3.4.11.2, 3.4.11.23), encoded by Aliivibrio_sp._A16_bc60__testmultiplegenomes.RAST.CDS.17 or Aliivibrio_sp._A16_bc60__testmultiplegenomes.RAST.CDS.2215 or Aliivibrio_sp._A16_bc60__testmultiplegenomes.RAST.CDS.1955 or (Aliivibrio_sp._A16_bc60__testmultiplegenomes.RAST.CDS.194 or Aliivibrio_sp._A16_bc60__testmultiplegenomes.RAST.CDS.2599) or Aliivibrio_sp._A16_bc60__testmultiplegenomes.RAST.CDS.2215 or Aliivibrio_sp._A16_bc60__testmultiplegenomes.RAST.CDS.1226.
- ATP + L-Glutamate + L-Cysteine => H+ + ADP + Phosphate + Gamma-L-Glutamyl-L-cysteine in the cytosol. L glutamate L cysteine gamma ligase ADP forming (EC 6.3.2.2), encoded by Aliivibrio_sp._A16_bc60__testmultiplegenomes.RAST.CDS.64 or Aliivibrio_sp._A16_bc60__testmultiplegenomes.RAST.CDS.1153.
- ATP + Glycine + Gamma-L-Glutamyl-L-cysteine => H+ + ADP + Phosphate + Reduced glutathione in the cytosol. gamma L glutamyl L cysteine glycine ligase ADP forming (EC 6.3.2.3), encoded by Aliivibrio_sp._A16_bc60__testmultiplegenomes.RAST.CDS.169 or Aliivibrio_sp._A16_bc60__testmultiplegenomes.RAST.CDS.61.

Genes: Aliivibrio_sp._A16_bc60__testmultiplegenomes.RAST.CDS.534, Aliivibrio_sp._A16_bc60__testmultiplegenomes.RAST.CDS.3188, Aliivibrio_sp._A16_bc60__testmultiplegenomes.RAST.CDS.169, Aliivibrio_sp._A16_bc60__testmultiplegenomes.RAST.CDS.61, Aliivibrio_sp._A16_bc60__testmultiplegenomes.RAST.CDS.64, Aliivibrio_sp._A16_bc60__testmultiplegenomes.RAST.CDS.1153, Aliivibrio_sp._A16_bc60__testmultiplegenomes.RAST.CDS.17, Aliivibrio_sp._A16_bc60__testmultiplegenomes.RAST.CDS.2215, Aliivibrio_sp._A16_bc60__testmultiplegenomes.RAST.CDS.1955, Aliivibrio_sp._A16_bc60__testmultiplegenomes.RAST.CDS.194, Aliivibrio_sp._A16_bc60__testmultiplegenomes.RAST.CDS.2599, Aliivibrio_sp._A16_bc60__testmultiplegenomes.RAST.CDS.1226